One subsystem of Arabidopsis_lyrata_SEED_model (dengxiao01/model_contorl), a genome-scale metabolic model of Arabidopsis lyrata: 3 reactions and 2 genes.
The model file names no subsystems; reactions are grouped by the subsystem or pathway that their identifiers have in BiGG, VMH, KEGG or MetaCyc, so a group may be only a fragment of its pathway.

- ATP + NADH -> NADPH + ADP + H+ in the cytosol_0. ATP:NADH 2'-phosphotransferase (EC 2.7.1.86), encoded by 477023 or 342253.
- ATP + NADH -> NADPH + ADP + H+ in the peroxisome_0. ATP:NADH 2'-phosphotransferase (EC 2.7.1.86), encoded by 477023 or 342253.
- H2O + NADPH <-> NADH + Phosphate in the cytosol_0. RXN-7703 (EC 3.1.3.-), encoded by unknown gene.

Subsystem: NAD/NADH phosphorylation and dephosphorylation